A KEGG organism pathway
Organism: Brucella abortus BER (Prokaryotes > Bacteria > Alphaproteobacteria > Brucella)
The steps and any description are KEGG's general ones. This genome's genes are matched to them by orthology.

Reaction sequence 1
1. Acetyl-CoA + Oxaloacetate <=> Citrate. Citrate + CoA <=> Acetyl-CoA + H2O + Oxaloacetate (R00351, EC 2.3.3.1). Catalysed by citrate synthase: gltA (DK51_322).
2. Citrate <=> cis-Aconitate. Citrate <=> cis-Aconitate + H2O (R01325, EC 4.2.1.3). Catalysed by aconitate hydratase A / 2-methylisocitrate dehydratase: acnA (DK51_1357).
3. cis-Aconitate <=> Isocitrate. Isocitrate <=> cis-Aconitate + H2O (R01900, EC 4.2.1.3). Catalysed by aconitate hydratase A / 2-methylisocitrate dehydratase: acnA.
4. Isocitrate => Glyoxylate. Isocitrate <=> Succinate + Glyoxylate (R00479, EC 4.1.3.1). Catalysed by isocitrate/methylisocitrate lyase: aceA (DK51_1977).
5. Acetyl-CoA + Glyoxylate <=> (S)-Malate. (S)-Malate + CoA <=> Acetyl-CoA + H2O + Glyoxylate (R00472, EC 2.3.3.9). Catalysed by malate synthase: glcB (DK51_1942).
6. (S)-Malate <=> Oxaloacetate. (S)-Malate + NAD+ <=> Oxaloacetate + NADH + H+ (R00342, EC 1.1.1.37). Catalysed by malate dehydrogenase: mdh (DK51_1689).

Reaction sequence 2
1. Propanoyl-CoA => (S)-Methylmalonyl-CoA. ATP + Propanoyl-CoA + HCO3- <=> ADP + Orthophosphate + (S)-Methylmalonyl-CoA (R01859, EC 6.4.1.3). Catalysed by propionyl-CoA carboxylase alpha subunit: pccA (DK51_285); propionyl-CoA carboxylase beta subunit: pccB (DK51_286).
2. (S)-Methylmalonyl-CoA => (R)-Methylmalonyl-CoA. (R)-Methylmalonyl-CoA <=> (S)-Methylmalonyl-CoA (R02765, EC 5.1.99.1). Catalysed by methylmalonyl-CoA/ethylmalonyl-CoA epimerase: mce (DK51_639).
3. (R)-Methylmalonyl-CoA <=> Succinyl-CoA (R00833, EC 5.4.99.2). Catalysed by methylmalonyl-CoA mutase: DK51_284.

Further reactions
- Acetyl-CoA => Acetoacetyl-CoA. 2 Acetyl-CoA <=> CoA + Acetoacetyl-CoA (R00238, EC 2.3.1.9). Catalysed by acetyl-CoA C-acetyltransferase: phbA (DK51_1833), DK51_2236, DK51_3015.
- (2S)-Ethylmalonyl-CoA <=> (2R)-Ethylmalonyl-CoA (R09979, EC 5.1.99.1). Catalysed by methylmalonyl-CoA/ethylmalonyl-CoA epimerase: mce.
- 2-Phosphoglycolate => Glycolate. 2-Phosphoglycolate + H2O <=> Glycolate + Orthophosphate (R01334, EC 3.1.3.18). Catalysed by phosphoglycolate phosphatase: DK51_1136, gph (DK51_461), DK51_467.
- Glycolate + Oxygen <=> Glyoxylate + Hydrogen peroxide (R00475, EC 1.1.3.15). Catalysed by glycolate dehydrogenase FAD-linked subunit: DK51_2451; glycolate dehydrogenase FAD-binding subunit: DK51_2450; glycolate dehydrogenase iron-sulfur subunit: DK51_2449.
- Hydrogen peroxide => Oxygen. 2 Hydrogen peroxide <=> Oxygen + 2 H2O (R00009, EC 1.11.1.6). Catalysed by catalase: katA (DK51_2291).
- Glycine => L-Serine. 5,10-Methylenetetrahydrofolate + Glycine + H2O <=> Tetrahydrofolate + L-Serine (R00945, EC 2.1.2.1). Catalysed by glycine hydroxymethyltransferase: DK51_691.
- Hydroxypyruvate => D-Glycerate. D-Glycerate + NAD+ <=> Hydroxypyruvate + NADH + H+ (R01388, EC 1.1.1.26, 1.1.1.81). Catalysed by glyoxylate reductase: DK51_1451; glyoxylate/hydroxypyruvate reductase: DK51_1438.
- Hydroxypyruvate => D-Glycerate. D-Glycerate + NADP+ <=> Hydroxypyruvate + NADPH + H+ (R01392, EC 1.1.1.79, 1.1.1.81). Catalysed by glyoxylate/hydroxypyruvate reductase: DK51_1438.
- Glycine => Ammonia. Glycine + Tetrahydrofolate + NAD+ <=> 5,10-Methylenetetrahydrofolate + Ammonia + CO2 + NADH + H+ (R01221, EC 1.4.1.27). Catalysed by glycine cleavage system P protein (glycine dehydrogenase): gcvP (DK51_3082); dihydrolipoyl dehydrogenase: lpdA (DK51_1697), lpdA (DK51_2164), lpdA (DK51_342); glycine cleavage system T protein (aminomethyltransferase): gcvT (DK51_3080); glycine cleavage system H protein: gcvH (DK51_3081).
- Glycolate <=> Glyoxylate. Glycolate + NADP+ <=> Glyoxylate + NADPH + H+ (R00465, EC 1.1.1.79). Catalysed by glyoxylate/hydroxypyruvate reductase: DK51_1438.
- Glycolate => Glyoxylate. Glycolate + Acceptor <=> Glyoxylate + Reduced acceptor (R00476, EC 1.1.99.14). Catalysed by glycolate dehydrogenase FAD-linked subunit: DK51_2451; glycolate dehydrogenase FAD-binding subunit: DK51_2450; glycolate dehydrogenase iron-sulfur subunit: DK51_2449.
- Glycolate <=> Glyoxylate. Glycolate + NAD+ <=> Glyoxylate + NADH + H+ (R00717, EC 1.1.1.26). Catalysed by glyoxylate reductase: DK51_1451.
- L-Glutamate => L-Glutamine. ATP + L-Glutamate + Ammonia <=> ADP + Orthophosphate + L-Glutamine (R00253, EC 6.3.1.2). Catalysed by glutamine synthetase: DK51_3042, DK51_3075, glnA (DK51_465).
- D-Glycerate => 2-Phospho-D-glycerate. D-Glycerate + ATP <=> 2-Phospho-D-glycerate + ADP (R08572, EC 2.7.1.165). Catalysed by glycerate 2-kinase: DK51_1073.
- Acetate => Acetyl-CoA. ATP + Acetate + CoA <=> AMP + Diphosphate + Acetyl-CoA (R00235, EC 6.2.1.1). Catalysed by acetyl-CoA synthetase: acs (DK51_1799), DK51_2234.
- 4-Hydroxy-2-oxoglutarate <=> Pyruvate + Glyoxylate (R00470, EC 4.1.3.42). Catalysed by 2-dehydro-3-deoxyphosphogluconate aldolase / (4S)-4-hydroxy-2-oxoglutarate aldolase: eda (DK51_2534).
- N-Formylderivatives => Formate. N-Formyl-L-glutamate + H2O <=> Formate + L-Glutamate (R00525, EC 3.5.1.68). Catalysed by N-formylglutamate deformylase: hutG (DK51_2886).
- N-Formylderivatives => Formate. 10-Formyltetrahydrofolate + H2O <=> Formate + Tetrahydrofolate (R00944, EC 3.5.1.10). Catalysed by formyltetrahydrofolate deformylase: purU (DK51_2907).

Name of this pathway: Glyoxylate and dicarboxylate metabolism - Brucella abortus BER
KEGG pathway babs00630
Class: Metabolism > Carbohydrate metabolism

Modules complete in this genome
- Glyoxylate cycle (M00012)
- Propanoyl-CoA metabolism, propanoyl-CoA => succinyl-CoA (M00741)
- Glycine cleavage system (M00621)
